1235798.0 (lanl/friendlyNets): D-Glutamine and D-glutamate metabolism
Organism: Dorea sp. 5-2
3 reactions and 3 genes.
The model file names no subsystems; reactions are grouped by the subsystem or pathway that their identifiers have in BiGG, VMH, KEGG or MetaCyc, so a group may be only a fragment of its pathway.

1. UDP-N-acetylmuramate:L-alanine ligase (ADP-forming) (rxn02286_c0), EC 6.3.2.8
   UDP-MurNAc + ATP + L-Alanine => UDP-N-acetylmuramoyl-L-alanine + ADP + Phosphate + H+  (cytosol)
   Genes: EOS74582.1

2. UDP-N-acetylmuramoyl-L-alanine:D-glutamate ligase(ADP-forming) (rxn02008_c0), EC 6.3.2.9
   D-Glutamate + ATP + UDP-N-acetylmuramoyl-L-alanine => ADP + Phosphate + H+ + UDP-N-acetylmuramoyl-L-alanyl-D-glutamate  (cytosol)
   Genes: EOS80317.1

3. glutamate racemase (rxn00193_c0), EC 5.1.1.3
   L-Glutamate <=> D-Glutamate  (cytosol)
   Genes: EOS78771.1